One subsystem of Lactobacillus casei strain LC5 (Tjmoutinho/Lactobacillus), a genome-scale metabolic model of Lacticaseibacillus casei: 8 reactions and 8 genes.
The model file names no subsystems; reactions are grouped by the subsystem or pathway that their identifiers have in BiGG, VMH, KEGG or MetaCyc, so a group may be only a fragment of its pathway.

1. dTTP:alpha-D-glucose-1-phosphate thymidylyltransferase, EC 2.7.7.24
   Glucose-1-phosphate + TTP <-> PPi + dTDPglucose  (cytosol)
   Genes: 1582__SBML_DOTcSBML_DOT__peg_._2006

2. dTDPglucose 4,6-hydro-lyase, EC 4.2.1.46
   dTDPglucose -> H2O + dTDP-4-oxo-6-deoxy-D-glucose  (cytosol)
   Genes: 1582__SBML_DOTcSBML_DOT__peg_._2004

3. dTDP-4-dehydro-6-deoxy-D-glucose 3,5-epimerase, EC 5.1.3.13
   dTDP-4-oxo-6-deoxy-D-glucose <-> dTDP-4-oxo-L-rhamnose  (cytosol)
   Genes: 1582__SBML_DOTcSBML_DOT__peg_._2005

4. dTDP-6-deoxy-L-mannose:NADP+ 4-oxidoreductase, EC 1.1.1.133
   NADP + dTDP-rhamnose <-> NADPH + H+ + dTDP-4-oxo-L-rhamnose  (cytosol)
   Genes: 1582__SBML_DOTcSBML_DOT__peg_._2003 or 1582__SBML_DOTcSBML_DOT__peg_._2003

5. 1D-myo-Inositol 3-phosphate phosphohydrolase, EC 3.1.3.25
   H2O + Inositol 3-phosphate -> Phosphate + L-Inositol  (cytosol)
   Genes: 1582__SBML_DOTcSBML_DOT__peg_._1338

6. myo-Inositol:NAD+ 2-oxidoreductase, EC 1.1.1.18
   NAD + L-Inositol <-> NADH + H+ + 2-Inosose  (cytosol)
   Genes: 1582__SBML_DOTcSBML_DOT__peg_._245

7. ATP:streptomycin 6-phosphotransferase, EC 2.7.1.72
   ATP + Streptomycin <-> ADP + Streptomycin 6-phosphate  (cytosol)
   Genes: 1582__SBML_DOTcSBML_DOT__peg_._1234

8. ATP:D-glucose 6-phosphotransferase, EC 2.7.1.1, 2.7.1.2
   ATP + D-Glucose <-> ADP + H+ + D-glucose-6-phosphate  (cytosol)
   Genes: 1582__SBML_DOTcSBML_DOT__peg_._1666

Genes: 1582__SBML_DOTcSBML_DOT__peg_._2005, 1582__SBML_DOTcSBML_DOT__peg_._2004, 1582__SBML_DOTcSBML_DOT__peg_._245, 1582__SBML_DOTcSBML_DOT__peg_._2006, 1582__SBML_DOTcSBML_DOT__peg_._1338, 1582__SBML_DOTcSBML_DOT__peg_._1234, 1582__SBML_DOTcSBML_DOT__peg_._1666, 1582__SBML_DOTcSBML_DOT__peg_._2003

Subsystem: Streptomycin biosynthesis